One subsystem of AGORA2 Streptococcus agalactiae CCUG 37740, a genome-scale metabolic model of Streptococcus agalactiae CCUG 37740, version 2.01: 19 reactions and 25 genes.

1. D-Arabinonate hydro-lyase
   D-Arabinonate <=> 2-Dehydro-3-deoxy-D-xylonate + H2O  (cytosol)
   Genes: WP_001270881.1

2. L-arabinitol:NADP oxidoreductase, EC 1.1.1.21
   L-arabinitol + NADP+ <=> L-arabinose + H+ + NADPH  (cytosol)
   Genes: SAG0063_RS113155

3. L-arabinose isomerase, EC 5.3.1.4
   L-arabinose <=> L-Ribulose  (cytosol)
   Genes: SAG0063_RS113930 or WP_001294263.1 or SAG0063_RS118770

4. 2-deoxy-D-gluconate 3-dehydrogenase
   2-Deoxy-D-gluconate + NAD+ <=> 3-Dehydro-2-deoxy-D-gluconate + H+ + NADH  (cytosol)
   Genes: SAG0063_RS113620

5. D-Gluconate:NAD+ 5-oxidoreductase
   D-gluconate + NAD+ <=> 5-Dehydro-D-gluconate + H+ + NADH  (cytosol)
   Genes: dhuD

6. D-Galactono-1,4-lactone hydroxyacylhydrolase
   gamma-D-Galactonolactone + H2O <=> D-Galactonate + H+  (cytosol)
   Genes: WP_000240202.1

7. ATP:D-galacturonate 1-phosphotransferase
   ATP + D-Galacturonate <=> ADP + D-Galacturonate 1-phosphate  (cytosol)
   Genes: udk

8. glucuronate isomerase (D-glucuronate), EC 5.3.1.12
   D-glucuronate <=> D-Fructuronate  (cytosol)
   Genes: WP_000143790.1 or SAG0063_RS111910

9. Mannonate oxidoreductase, EC 1.1.1.57
   D-Mannonate + NAD+ <=> D-Fructuronate + H+ + NADH  (cytosol)
   Genes: SAG0063_RS111900

10. glucuronate isomerase (D-galacturonate), EC 5.3.1.12
   D-Galacturonate <=> D-Tagaturonate  (cytosol)
   Genes: WP_000143790.1 or SAG0063_RS111910

11. D-mannonate hydrolyase, EC 4.2.1.8
   D-Mannonate => 2-Dehydro-3-deoxy-D-gluconate + H2O  (cytosol)
   Genes: SAG0063_RS111905 or WP_000426044.1

12. 2-dehydro-3-deoxygluconokinase, EC 2.7.1.178, 2.7.1.45
   2-Dehydro-3-deoxy-D-gluconate + ATP => 2-Dehydro-3-deoxy-D-gluconate 6-phosphate + ADP + H+  (cytosol)
   Genes: (SAG0063_RS113630 or SAG0063_RS111930) or SAG0063_RS112640

13. 2-deoxy-D-gluconate 3-dehydrogenase
   2-Dehydro-3-deoxy-D-gluconate + NAD+ <=> 2,5-Diketo-3-deoxy-D-gluconate + H+ + NADH  (cytosol)
   Genes: SAG0063_RS113620

14. L-ribulose-5-phosphate 3-epimerase, EC 5.1.3.22, 5.-.-.-
   L-Ribulose 5-phosphate <=> L-Xylulose 5-phosphate  (cytosol)
   Genes: 1105260.3.1434_38.peg or 1105260.3.1475_38.peg

15. L-ribulose-phosphate 4-epimerase, EC 5.1.3.4
   L-Ribulose 5-phosphate <=> D-xylulose 5-phosphate(2-)  (cytosol)
   Genes: SAG0063_RS120045 or WP_001129973.1

16. Rhamnulose-1-phosphate aldolase (xylulose-1-phosphate), EC 4.1.2.19
   L-Xylulose 1-phosphate => Dihydroxyacetone phosphate + glycolaldehyde  (cytosol)
   Genes: SAG0063_RS120100

17. UDP galactose:undecaprenyl-phosphate galactose phosphotransferase
   Undecaprenyl phosphate + UDP-D-galactose(2-) <=> alpha-D-Galactosyl-diphosphoundecaprenol + UMP  (cytosol)
   Genes: SAG0063_RS120690

18. UDP-glucose 4,6-hydro-lyase (UDP-4-dehydro-6-deoxy-D-glucose-forming)
   UDPglucose <=> H2O + UDP-4-dehydro-6-deoxy-D-glucose  (cytosol)
   Genes: WP_000426044.1 or SAG0063_RS111905

19. xylose isomerase, EC 5.3.1.5
   aldehydo-D-xylose <=> D-xylulose  (cytosol)
   Genes: QOR44_RS02235 or SAG0063_RS115160

Subsystem: Pentose and glucuronate interconversions